One subsystem of GCA_001314995.1 (dienerlab/2026_strain_course), a genome-scale metabolic model of an organism or community that the file does not name: 4 reactions and 1 gene.

1. myristate-[acyl-carrier-protein] ligase, EC 6.2.1.20
   ATP + ACP + Myristic acid => H+ + AMP + PPi + Myristoyl-ACP  (cytosol)
   Genes: CP012938_1_3602

2. laurate-[acyl-carrier-protein] ligase, EC 6.2.1.20
   ATP + ACP + ddca => H+ + AMP + PPi + Dodecanoyl-ACP  (cytosol)
   Genes: CP012938_1_3602

3. acyl-[acyl-carrier-protein] synthetase  (n-C10:0), EC 6.2.1.20
   ATP + ACP + Decanoate => H+ + AMP + PPi + Decanoyl-ACP  (cytosol)
   Genes: CP012938_1_3602

4. acyl-[acyl-carrier-protein] synthetase  (n-C8:0), EC 6.2.1.20
   ATP + ACP + octanoate => H+ + AMP + PPi + Octanoyl-ACP  (cytosol)
   Genes: CP012938_1_3602

Subsystem: alkane biosynthesis I